Lactobacillus casei Lpc-37 (Tjmoutinho/Lactobacillus): Pyrimidine metabolism
Organism: Lacticaseibacillus casei
45 reactions and 40 genes.
The model file names no subsystems; reactions are grouped by the subsystem or pathway that their identifiers have in BiGG, VMH, KEGG or MetaCyc, so a group may be only a fragment of its pathway.

- ATP + CMP + H+ <-> ADP + CDP in the cytosol. ATP:CMP phosphotransferase (EC 2.7.4.14, 2.7.4.25), encoded by 1051656_._3_._peg_._2928.
- CDP + trdrd -> H2O + dCDP + trdox in the cytosol. 2'-Deoxycytidine diphosphate:oxidized-thioredoxin 2'-oxidoreductase (EC 1.17.4.1), encoded by (1051656_._3_._peg_._1528 or 1051656_._3_._peg_._2215) and (1051656_._3_._peg_._1529 or 1051656_._3_._peg_._3028) and (1051656_._3_._peg_._1530 or 1051656_._3_._peg_._3027).
- ATP + dCDP <-> ADP + dCTP in the cytosol. ATP:dCDP phosphotransferase (EC 2.7.4.6), encoded by 1051656_._3_._peg_._2206.
- 2 H2O + dCTP <-> PPi + NH3 + H+ + dUMP in the cytosol. dCTP aminohydrolase (dUMP-forming) (EC 3.5.4.30), encoded by 1051656_._3_._peg_._2875.
- ATP + Deoxyuridine <-> ADP + H+ + dUMP in the cytosol. ATP:deoxyuridine 5'-phosphotransferase (EC 2.7.1.21), encoded by 1051656_._3_._peg_._46.
- ATP + H+ + dUMP <-> ADP + dUDP in the cytosol. ATP:dUMP phosphotransferase (EC 2.7.4.4, 2.7.4.9), encoded by 1051656_._3_._peg_._725.
- ATP + dUDP <-> ADP + dUTP in the cytosol. ATP:dUDP phosphotransferase (EC 2.7.4.6), encoded by 1051656_._3_._peg_._2206.
- H2O + dUTP -> PPi + 2 H+ + dUMP in the cytosol. dUTP nucleotidohydrolase (EC 3.6.1.19, 3.6.1.23), encoded by 1051656_._3_._peg_._6 or 1051656_._3_._peg_._894.
- 5-10-Methylenetetrahydrofolate + dUMP -> dTMP + Dihydrofolate in the cytosol. 5,10-Methylenetetrahydrofolate:dUMP C-methyltransferase (EC 2.1.1.45), encoded by 1051656_._3_._peg_._2937.
- ATP + Thymidine <-> ADP + H+ + dTMP in the cytosol. ATP:thymidine 5'-phosphotransferase (EC 2.7.1.21), encoded by 1051656_._3_._peg_._46.
- ATP + H+ + dTMP <-> ADP + dTDP in the cytosol. ATP:dTMP phosphotransferase (EC 2.7.4.12, 2.7.4.13, 2.7.4.9), encoded by 1051656_._3_._peg_._1590.
- ATP + dTDP <-> ADP + TTP in the cytosol. ATP:dTDP phosphotransferase (EC 2.7.4.6), encoded by 1051656_._3_._peg_._2206.
- ATP + H+ + dCMP <-> ADP + dCDP in the cytosol. ATP:dCMP phosphotransferase (EC 2.7.4.14, 2.7.4.25), encoded by 1051656_._3_._peg_._2928.
- NADPH + H+ + trdox <-> NADP + trdrd in the cytosol. NADPH:oxidized-thioredoxin oxidoreductase (EC 1.6.4.5, 1.8.1.9), encoded by 1051656_._3_._peg_._2285 or 1051656_._3_._peg_._937.
- CTP + trdrd -> H2O + dCTP + trdox in the cytosol. 2'-Deoxyuridine 5'-triphosphate:oxydized-thioredoxin 2'-oxidoreductase (EC 1.17.4.2), encoded by 1051656_._3_._peg_._2328.
- UTP + trdrd -> H2O + dUTP + trdox in the cytosol. 2'-Deoxyuridine 5'-triphosphate:oxydized-thioredoxin 2'-oxidoreductase (EC 1.17.4.2), encoded by 1051656_._3_._peg_._2328.
- UDP + trdrd -> H2O + dUDP + trdox in the cytosol. 2'-Deoxyuridine 5'-diphosphate:oxidized-thioredoxin 2'-oxidoreductase (EC 1.17.4.1), encoded by (1051656_._3_._peg_._1528 or 1051656_._3_._peg_._2215) and (1051656_._3_._peg_._1529 or 1051656_._3_._peg_._3028) and (1051656_._3_._peg_._1530 or 1051656_._3_._peg_._3027).
- ATP + CDP <-> ADP + CTP in the cytosol. ATP:CDP phosphotransferase (EC 2.7.4.6), encoded by 1051656_._3_._peg_._2206.
- ATP + NH3 + UTP <-> ADP + Phosphate + CTP + 2 H+ in the cytosol. UTP:ammonia ligase(ADP-forming) (EC 6.3.4.2), encoded by 1051656_._3_._peg_._631 or 1051656_._3_._peg_._1881.
- H2O + H+ + dCMP -> NH3 + dUMP in the cytosol. dCMP aminohydrolase (EC 3.5.4.12), encoded by 1051656_._3_._peg_._2846.
- H2O + S-Dihydroorotate <-> H+ + N-Carbamoyl-L-aspartate in the cytosol. (S)-Dihydroorotate amidohydrolase (EC 3.5.2.3), encoded by 1051656_._3_._peg_._3012.
- ITP + Cytidine <-> CMP + H+ + IDP in the cytosol. ITP:cytidine 5'-phosphotransferase (EC 2.7.1.48), encoded by 1051656_._3_._peg_._2928.
- ITP + Uridine <-> H+ + IDP + UMP in the cytosol. ITP:uridine 5'-phosphotransferase (EC 2.7.1.48), encoded by 1051656_._3_._peg_._764.
- GTP + Uridine <-> GDP + H+ + UMP in the cytosol. GTP:uridine 5'-phosphotransferase (EC 2.7.1.48), encoded by 1051656_._3_._peg_._764.
- ATP + H+ + UMP <-> ADP + UDP in the cytosol. ATP:UMP phosphotransferase (EC 2.7.4.14, 2.7.4.22, 2.7.4.4), encoded by 1051656_._3_._peg_._2642 or 1051656_._3_._peg_._725.
- ATP + Uridine <-> ADP + H+ + UMP in the cytosol. ATP:uridine 5'-phosphotransferase (EC 2.7.1.48), encoded by 1051656_._3_._peg_._764.
- GTP + Cytidine <-> GDP + CMP + H+ in the cytosol. GTP:cytidine 5'-phosphotransferase (EC 2.7.1.-, 2.7.1.48), encoded by 1051656_._3_._peg_._764.
- H2O + 2',3'-Cyclic CMP -> H+ + 3'-CMP in the cytosol. 2',3'-Cyclic CMP 3'-nucleotidohydrolase (EC 3.1.4.16), encoded by 1051656_._3_._peg_._1338.
- H2O + 2',3'-Cyclic UMP -> H+ + 3'-UMP in the cytosol. 2',3'-Cyclic UMP 3'-nucleotidohydrolase (EC 3.1.4.16), encoded by 1051656_._3_._peg_._1338.
- H2O + 2 ATP + L-Glutamine + H2CO3 -> 2 ADP + Phosphate + L-Glutamate + 2 H+ + Carbamoylphosphate in the cytosol. hydrogen-carbonate:L-glutamine amido-ligase (ADP-forming, carbamate-phosphorylating) (EC 6.3.5.5), encoded by 1051656_._3_._peg_._3010 and 1051656_._3_._peg_._3011.
- L-Aspartate + Carbamoylphosphate -> Phosphate + H+ + N-Carbamoyl-L-aspartate in the cytosol. Carbamoyl-phosphate:L-aspartate carbamoyltransferase (EC 2.1.3.2), encoded by 1051656_._3_._peg_._3013.
- ATP + Cytidine <-> ADP + CMP + H+ in the cytosol. ATP:cytidine 5'-phosphotransferase (EC 2.7.1.-, 2.7.1.213, 2.7.1.48), encoded by 1051656_._3_._peg_._764.
- H2O + H+ + Deoxycytidine -> NH3 + Deoxyuridine in the cytosol. Deoxycytidine aminohydrolase (EC 3.5.4.14, 3.5.4.5), encoded by 1051656_._3_._peg_._2875 or 1051656_._3_._peg_._735.
- Phosphate + Deoxyuridine <-> Uracil + deoxyribose-1-phosphate in the cytosol. deoxyuridine:orthophosphate 2-deoxy-D-ribosyltransferase (EC 2.4.2.1, 2.4.2.23, 2.4.2.3), encoded by 1051656_._3_._peg_._2771 or 1051656_._3_._peg_._297.
- Uracil + ribose-5-phosphate -> H2O + Pseudouridine 5'-phosphate in the cytosol. uracil hydro-lyase (adding D-ribose 5-phosphate;pseudouridine-5'-phosphate-forming) (EC 3.2.-.-, 4.2.1.70), encoded by 1051656_._3_._peg_._2922 and 1051656_._3_._peg_._3016 and 1051656_._3_._peg_._704.
- Uracil + PRPP -> PPi + H+ + UMP in the cytosol. UMP:diphosphate phospho-alpha-D-ribosyltransferase (EC 2.4.2.9), encoded by 1051656_._3_._peg_._3015 and 1051656_._3_._peg_._51.
- Phosphate + Uridine <-> Uracil + Ribose 1-phosphate in the cytosol. Uridine:phosphate alpha-D-ribosyltransferase (EC 2.4.2.2, 2.4.2.3), encoded by 1051656_._3_._peg_._297.
- Phosphate + Cytidine <-> Cytosine + Ribose 1-phosphate in the cytosol. Cytidine:orthophosphate alpha-D-ribosyltransferase (EC 2.4.2.2), encoded by 1051656_._3_._peg_._297.
- O2 + S-Dihydroorotate -> H2O2 + Orotate in the cytosol. (S)-dihydroorotate:fumarate oxidoreductase (EC 1.3.3.1, 1.3.98.1), encoded by 1051656_._3_._peg_._827.
- PRPP + Orotate -> PPi + H+ + Orotidylic acid in the cytosol. Orotidine-5'-phosphate:diphosphate phospho-alpha-D-ribosyl-transferase (EC 2.4.2.10), encoded by 1051656_._3_._peg_._3007 or 1051656_._3_._peg_._125.
- H+ + Orotidylic acid -> CO2 + UMP in the cytosol. orotidine-5'-phosphate carboxy-lyase (UMP-forming) (EC 4.1.1.23), encoded by 1051656_._3_._peg_._3008.
- H2O + H+ + Cytidine -> NH3 + Uridine in the cytosol. Cytidine aminohydrolase (EC 3.5.4.5), encoded by 1051656_._3_._peg_._2875 or 1051656_._3_._peg_._735.
- ATP + UDP <-> ADP + UTP in the cytosol. ATP:UDP phosphotransferase (EC 2.7.4.6), encoded by 1051656_._3_._peg_._2206.
- H2O + ATP + L-Glutamine + UTP -> ADP + Phosphate + L-Glutamate + CTP + 2 H+ in the cytosol. UTP:L-glutamine amido-ligase (ADP-forming) (EC 6.3.4.2), encoded by 1051656_._3_._peg_._631 or 1051656_._3_._peg_._1881.
- UTP + Cytidine <-> UDP + CMP + H+ in the cytosol. UTP:cytidine 5'-phosphotransferase (EC 2.7.1.48), encoded by 1051656_._3_._peg_._764.

Genes: 1051656_._3_._peg_._2928, 1051656_._3_._peg_._2206, 1051656_._3_._peg_._2328, 1051656_._3_._peg_._3008, 1051656_._3_._peg_._2846, 1051656_._3_._peg_._3007, 1051656_._3_._peg_._125, 1051656_._3_._peg_._3012, 1051656_._3_._peg_._764, 1051656_._3_._peg_._1338, 1051656_._3_._peg_._46, 1051656_._3_._peg_._2922, 1051656_._3_._peg_._3016, 1051656_._3_._peg_._704, 1051656_._3_._peg_._3015, 1051656_._3_._peg_._51, 1051656_._3_._peg_._631, 1051656_._3_._peg_._1881, 1051656_._3_._peg_._3013, 1051656_._3_._peg_._3010, 1051656_._3_._peg_._3011, 1051656_._3_._peg_._2875, 1051656_._3_._peg_._297, 1051656_._3_._peg_._725, 1051656_._3_._peg_._735, 1051656_._3_._peg_._827, 1051656_._3_._peg_._1528, 1051656_._3_._peg_._2215, 1051656_._3_._peg_._1529, 1051656_._3_._peg_._3028, 1051656_._3_._peg_._1530, 1051656_._3_._peg_._3027, 1051656_._3_._peg_._2642, 1051656_._3_._peg_._2771, 1051656_._3_._peg_._6, 1051656_._3_._peg_._894, 1051656_._3_._peg_._1590, 1051656_._3_._peg_._2285, 1051656_._3_._peg_._937, 1051656_._3_._peg_._2937